A KEGG organism pathway
Organism: Arcobacter sp. 15-2 (Prokaryotes > Bacteria > Campylobacterota > Arcobacter)
The steps and any description are KEGG's general ones. This genome's genes are matched to them by orthology.
Only part of this genome's gene assignments is listed here.

Reactions:
- L-Serine => Pyruvate. L-Serine <=> Pyruvate + Ammonia (R00220, EC 4.3.1.19). Catalysed by threonine dehydratase: ilvA (ALC152_08960).
- Dihydrolipoylprotein => Lipoylprotein. Dihydrolipoylprotein + NAD+ <=> Lipoylprotein + NADH + H+ (R03815, EC 1.8.1.4). Catalysed by dihydrolipoyl dehydrogenase: lpdA (ALC152_08520).
- L-Threonine => 2-Oxobutanoate. L-Threonine <=> 2-Oxobutanoate + Ammonia (R00996, EC 4.3.1.19). Catalysed by threonine dehydratase: ilvA.

This pathway is Glycine, serine and threonine metabolism - Arcobacter sp. 15-2.
KEGG pathway arco00260
Class: Metabolism > Amino acid metabolism

Serine is derived from 3-phospho-D-glycerate, an intermediate of glycolysis, and glycine is derived from serine. Threonine is an essential amino acid, which animals cannot synthesize. In bacteria and plants, threonine is derived from aspartate.
